One subsystem of 971.0 (lanl/friendlyNets), a genome-scale metabolic model of Pseudoselenomonas ruminantium: 15 reactions and 10 genes.
The model file names no subsystems; reactions are grouped by the subsystem or pathway that their identifiers have in BiGG, VMH, KEGG or MetaCyc, so a group may be only a fragment of its pathway.

- 2-Oxoglutarate + L-Tyrosine <-> L-Glutamate + p-hydroxyphenylpyruvate in the cytosol. L-Tyrosine:2-oxoglutarate aminotransferase (EC 2.6.1.1, 2.6.1.5, 2.6.1.57), encoded by SFA69010.1 or SFA73820.1 or SFA68764.1 or SFA73820.1 or SFA68764.1 or SFA73820.1 or SFA90746.1 or SFA86388.1 or SFA68764.1.
- 2-Octaprenylphenol + NADPH + O2 + H+ -> 2-Octaprenyl-6-hydroxyphenol + H2O + NADP in the cytosol. rxn03394 (EC 1.14.13.-), encoded by SFB16036.1.
- Chorismate <-> 3-[(1-Carboxyethenyl)oxy]benzoic acid + H2O in the cytosol. chorismate hydro-lyase (3-[(1-carboxyvinyl)oxy]benzoate-forming) (EC 4.2.1.151), encoded by SFA97844.1.
- H2O + S-Adenosyl-L-methionine + 3-[(1-Carboxyethenyl)oxy]benzoic acid <-> 3-{3-[(2R,3S,4R,5R)-5-(6-amino-9H-purin-9-yl)-3,4-dihydroxytetrahydrofuran-2-yl]propanoyl}benzoate + L-Methionine + H+ + H2CO3 in the cytosol. S-adenosyl-L-methionine:3-[(1-carboxyvinyl)-oxy]benzoate adenosyltransferase (bicarbonate-hydrolysing, 6-amino-6-deoxyfutalosine-forming) (EC 2.5.1.120), encoded by SFB00710.1 or SFB00722.1.
- Dehypoxanthine futalosine + S-Adenosyl-L-methionine <-> Cyclic de-hypoxanthine futalosine + L-Methionine + H+ + 5'-Deoxyadenosine in the cytosol. dehypoxanthine futalosine:S-adenosyl-L-methionine oxidoreductase (cyclizing) (EC 1.21.98.1, 1.21.99.2), encoded by SFB00703.1.
- Chorismate -> 4-Hydroxybenzoate + Pyruvate in the cytosol. chorismate pyruvate-lyase (4-hydroxybenzoate-forming) (EC 4.1.3.40), no gene assigned.
- 4-Hydroxybenzoate + Farnesylfarnesylgeraniol -> 3-Octaprenyl-4-hydroxybenzoate + PPi + H+ in the cytosol. all-trans-octaprenyl-diphosphate:4-hydroxybenzoate 3-octaprenyltransferase (EC 2.5.1.-, 2.5.1.39), no gene assigned.
- Chorismate -> Isochorismate in the cytosol. Chorismate hydroxymutase (EC 5.4.4.2, 5.4.99.6), no gene assigned.
- Isochorismate + 2-Oxoglutarate + H+ -> CO2 + 2-Succinyl-5-enolpyruvyl-6-hydroxy-3-cyclohexene-1-carboxylate in the cytosol. 2-succinyl-5-enolpyruvyl-6-hydroxy-3-cyclohexene-1-carboxylate synthase (EC 2.2.1.9), no gene assigned.
- 2-Succinyl-5-enolpyruvyl-6-hydroxy-3-cyclohexene-1-carboxylate -> SHCHC + Pyruvate in the cytosol. 2-succinyl-6-hydroxy-2,4-cyclohexadiene-1-carboxylate synthase (EC 4.2.99.20), no gene assigned.
- SHCHC -> H2O + Succinylbenzoate in the cytosol. (1R,6R)-6-hydroxy-2-succinylcyclohexa-2,4-diene-1-carboxylate hydrolyase (2-succinylbenzoate-forming) (EC 4.2.1.113), no gene assigned.
- Succinylbenzoate + ATP + CoA -> PPi + AMP + H+ + Succinylbenzoyl-CoA in the cytosol. O-Succinylbenzoate:CoA ligase (AMP-forming) (EC 6.2.1.26), no gene assigned.
- 2-Octaprenyl-6-methoxyphenol + NADPH + O2 -> H2O + NADP + H+ + 2-Octaprenyl-6-methoxy-1,4-benzoquinone in the cytosol. rxn03396 (EC 1.14.13.-), no gene assigned.
- 2-Octaprenyl-6-methoxy-1,4-benzoquinone + S-Adenosyl-L-methionine -> 2-Octaprenyl-3-methyl-6-methoxy-1,4-benzoquinone + S-Adenosyl-homocysteine + H+ in the cytosol. rxn03397_c0 (EC 2.1.1.201), no gene assigned.
- NADPH + O2 + H+ + 2-Octaprenyl-3-methyl-6-methoxy-1,4-benzoquinone -> 2-Octaprenyl-3-methyl-5-hydroxy-6-methoxy-1,4-benzoquinone + H2O + NADP in the cytosol. 2-Octaprenyl-3-methyl-6-methoxy-1,4-benzoquinone ,NADPH2:oxygen oxidoreductase (EC 1.14.13.-), no gene assigned.

Genes: SFA69010.1, SFA73820.1, SFA68764.1, SFA90746.1, SFA86388.1, SFB16036.1, SFA97844.1, SFB00703.1, SFB00710.1, SFB00722.1

Subsystem: Ubiquinone and other terpenoid-quinone biosynthesis